Drug metabolism in Enterococcus faecalis ATCC 29212
Subsystem of Enterococcus faecalis ATCC 29212 (maitevs/proyecto_redes), a genome-scale metabolic model of Enterococcus faecalis ATCC 29212. It holds 6 reactions and 10 genes.
The model file names no subsystems; reactions are grouped by the subsystem or pathway that their identifiers have in BiGG, VMH, KEGG or MetaCyc, so a group may be only a fragment of its pathway.

- Chloramphenicol + H+ + NADPH ⇌ H2O + NADP+ + Nitrosochloramphenicol in the cytosol. Chloramphenicol Microbiota nitroreduction, encoded by 1201292_3_3213_peg.
- Clonazepam + 3 H+ + 3 NADPH ⇌ 7-Aminoclonazepam + 2 H2O + 3 NADP+ in the cytosol. Clonazepam Microbiota nitroreduction, encoded by 1201292_3_3213_peg.
- Gemcitabine + H2O + H+ → 2,2-Difluorodeoxyuridine + Ammonium in the cytosol. Cytidine Deaminase (Gemcitabine), encoded by 1201292_3_2370_peg.
- 3 H+ + 3 NADPH + Nitrazepam, Benzalin, Neozepam ⇌ 7-Amino Nitrozepam + 2 H2O + 3 NADP+ in the cytosol. Nitrazepam Microbiota nitroreduction, encoded by 1201292_3_3213_peg.
- 5-Fluorocytosine + H2O + H+ → 5-Fluorouracil + Ammonium in the cytosol. Cytosine Deaminase (5-Fluorocytosine), encoded by 1201292_3_1973_peg or 1201292_3_1974_peg or 1201292_3_1975_peg or 1201292_3_3229_peg or 1201292_3_3230_peg or 1201292_3_3242_peg.
- O2 + R788 (Fostamatinib) → phosphate + CO2 + R406 in the cytosol. Alkaline Phosphatase (Fostamatinib), encoded by 1201292_3_2455_peg or 1201292_3_2456_peg.